A KEGG organism pathway
Organism: Hirundo rustica (Barn swallow) (Eukaryotes > Animals > Birds > Passeriformes) (part 6 of 12)
Projected from a reference pathway through KEGG orthologs, so not all of it need apply to this organism.

Reaction sequence 93 (genes listed for only part of it):
Step 1: Pregnenolone <=> 17alpha-Hydroxypregnenolone. Reaction R03783 (120755804), as in step 1 of reaction sequence 23.
Step 2: 17alpha-Hydroxypregnenolone <=> 17alpha-Hydroxyprogesterone. 17alpha-Hydroxypregnenolone + NAD+ <=> 17alpha-Hydroxyprogesterone + NADH + H+ (R03327, EC 1.1.1.145, 5.3.3.1). Catalysed by 3beta-hydroxy-Delta5-steroid dehydrogenase / steroid Delta-isomerase: 120749079.
Step 3: 17alpha-Hydroxyprogesterone <=> 5alpha-Pregnan-17alpha-ol-3,20-dione. 5alpha-Pregnan-17alpha-ol-3,20-dione + NADP+ <=> 17alpha-Hydroxyprogesterone + NADPH + H+ (R13215, EC 1.3.1.22). Catalysed by 3-oxo-5-alpha-steroid 4-dehydrogenase 1: SRD5A1.
Step 4: 5alpha-Pregnan-17alpha-ol-3,20-dione <=> 5alpha-Pregnane-3alpha,17alpha-diol-20-one. Reaction R13216 or R13217. No gene is listed for this step.
Step 5: 5alpha-Pregnane-3alpha,17alpha-diol-20-one <=> Androsterone. 5alpha-Pregnane-3alpha,17alpha-diol-20-one + [Reduced NADPH---hemoprotein reductase] + Oxygen <=> Androsterone + Acetate + [Oxidized NADPH---hemoprotein reductase] + H2O (R13218, EC 1.14.14.32). Catalysed by steroid 17alpha-monooxygenase / 17alpha-hydroxyprogesterone deacetylase: 120755804.
Step 6: Androsterone <=> Androstan-3alpha,17beta-diol. Reaction R13039 or R13219. No gene is listed for this step.
Step 7: Androstan-3alpha,17beta-diol <=> Dihydrotestosterone. Androstan-3alpha,17beta-diol + NAD+ <=> Dihydrotestosterone + NADH + H+ (R04330, EC 1.1.1.-). Catalysed by 11-cis-retinol dehydrogenase / 3alpha-hydroxysteroid dehydrogenase: RDH5 (120764511).

Reaction sequence 94 (genes listed for only part of it):
Step 1: Progesterone <=> 17alpha-Hydroxyprogesterone. Progesterone + [Reduced NADPH---hemoprotein reductase] + Oxygen <=> 17alpha-Hydroxyprogesterone + [Oxidized NADPH---hemoprotein reductase] + H2O (R02211, EC 1.14.14.19). Catalysed by steroid 17alpha-monooxygenase / 17alpha-hydroxyprogesterone deacetylase: 120755804.
Step 2: 17alpha-Hydroxyprogesterone <=> 11-Deoxycortisol. 17alpha-Hydroxyprogesterone + [Reduced NADPH---hemoprotein reductase] + Oxygen <=> 11-Deoxycortisol + [Oxidized NADPH---hemoprotein reductase] + H2O (R03326, EC 1.14.14.16). Catalysed by steroid 21-monooxygenase: 120764093.
Step 3: 11-Deoxycortisol <=> Cortisol. Reaction R02843. No gene is listed for this step.
Step 4: Cortisol <=> Cortisone. Cortisol + NAD+ <=> Cortisone + NADH + H+ (R02834, EC 1.1.1.-). Catalysed by corticosteroid 11-beta-dehydrogenase isozyme 2: HSD11B2 (120757922). Alternatively: Cortisol + NADP+ <=> Cortisone + NADPH + H+ (R02836, EC 1.1.1.146). Catalysed by corticosteroid 11-beta-dehydrogenase isozyme 1: 120762848, 120762855, 120763414.

Reaction sequence 95:
Step 1: Octanoyl-[acp] <=> [Lipoyl-carrier protein E2]-N6-octanoyl-L-lysine. Octanoyl-[acp] + Lipoyl-carrier protein E2 <=> [Lipoyl-carrier protein E2]-N6-octanoyl-L-lysine + Acyl-carrier protein (R12427, EC 2.3.1.181). Catalysed by lipoyltransferase 1: LIPT1.
Step 2: [Lipoyl-carrier protein E2]-N6-octanoyl-L-lysine <=> Enzyme N6-(dihydrolipoyl)lysine. [Lipoyl-carrier protein E2]-N6-octanoyl-L-lysine + [Fe-S] cluster scaffold protein carrying a [4Fe-4S]2+ cluster + 2 S-Adenosyl-L-methionine + 2 Reduced [2Fe-2S] ferredoxin + 8 H+ <=> Enzyme N6-(dihydrolipoyl)lysine + [Fe-S] cluster scaffold protein + 2 Hydrogen sulfide + 4 Fe2+ + 2 L-Methionine + 2 5'-Deoxyadenosine + 2 Oxidized [2Fe-2S] ferredoxin (R12423, EC 2.8.1.8). Catalysed by lipoyl synthase: LIAS.
Step 3: From the substrate of step 1: Octanoyl-[acp] <=> [Glycine cleavage system H]-N6-octanoyl-L-lysine. Reaction R12428 (LIPT2), as in step 1 of reaction sequence 71.
Step 4: [Glycine cleavage system H]-N6-octanoyl-L-lysine <=> Dihydrolipoylprotein. Reaction R12424 (LIAS), as in step 2 of reaction sequence 71.

Reaction sequence 96 (genes listed for only part of it):
Step 1: Betaine <=> N,N-Dimethylglycine. Reaction R13016. No gene is listed for this step.
Step 2: N,N-Dimethylglycine <=> Sarcosine. Reaction R01565 (DMGDH), as in step 2 of reaction sequence 72.
Step 3: Sarcosine <=> Glycine. Sarcosine + H2O + Oxygen <=> Glycine + Formaldehyde + Hydrogen peroxide (R00610, EC 1.5.3.1). Catalysed by sarcosine oxidase / L-pipecolate oxidase: PIPOX (120761185).
Step 4: Glycine <=> L-Serine. Reaction R00945 (SHMT1), as in step 1 of reaction sequence 30.
Step 5: L-Serine <=> Pyruvate. L-Serine <=> Pyruvate + Ammonia (R00220, EC 4.3.1.17, 4.3.1.19). Catalysed by threonine dehydratase: 120755539; L-serine/L-threonine ammonia-lyase: SDSL (120760584).

Reaction sequence 97 (genes listed for only part of it):
Step 1: L-Methionine <=> S-Adenosyl-L-methionine. Reaction R00177 (MAT1A, MAT2B, MAT2A), as in step 1 of reaction sequence 9.
Step 2: S-Adenosyl-L-methionine <=> S-Adenosyl-L-homocysteine. S-Adenosyl-L-methionine + DNA cytosine <=> S-Adenosyl-L-homocysteine + 5-Methylcytosine in DNA (R04858, EC 2.1.1.37). Catalysed by DNA (cytosine-5)-methyltransferase 1: DNMT1 (120747885).
Step 3: S-Adenosyl-L-homocysteine <=> L-Homocysteine. S-Adenosyl-L-homocysteine + H2O <=> Adenosine + L-Homocysteine (R00192, EC 3.13.2.1). Catalysed by adenosylhomocysteinase: AHCYL2 (120751786), AHCYL1 (120762724).
Step 4: L-Serine + L-Homocysteine <=> L-Cystathionine. Reaction R01290. No gene is listed for this step.

Reaction sequence 98 (genes listed for only part of it):
Step 1: [Protein]-L-serine <=> (Xyl)1 (Ser)1. UDP-D-xylose + [Protein]-L-serine <=> UDP + G00154 (R05925, EC 2.4.2.26). Catalysed by protein xylosyltransferase: XYLT1 (120759613), XYLT2 (120761065).
Step 2: (Xyl)1 (Ser)1 <=> (Gal)1 (Xyl)1 (Ser)1. UDP-D-galactose + G00154 <=> UDP + G00155 (R05926, EC 2.4.1.133). Catalysed by xylosylprotein 4-beta-galactosyltransferase: B4GALT7 (120759220).
Step 3: (Gal)1 (Xyl)1 (Ser)1 <=> (Gal)2 (Xyl)1 (Ser)1. UDP-D-galactose + G00155 <=> UDP + G00156 (R05927, EC 2.4.1.134). Catalysed by galactosylxylosylprotein 3-beta-galactosyltransferase: B3GALT6 (120762285).
Step 4: (Gal)2 (Xyl)1 (Ser)1 <=> (Gal)2 (GlcA)1 (Xyl)1 (Ser)1. Reaction R05928. No gene is listed for this step.

Reaction sequence 99 (genes listed for only part of it):
Step 1: 3-Phospho-D-glycerate <=> 3-Phosphonooxypyruvate. 3-Phospho-D-glycerate + NAD+ <=> 3-Phosphonooxypyruvate + NADH + H+ (R01513, EC 1.1.1.95). Catalysed by D-3-phosphoglycerate dehydrogenase / 2-oxoglutarate reductase: PHGDH (120756415).
Step 2: 3-Phosphonooxypyruvate <=> O-Phospho-L-serine. Reaction R04173. No gene is listed for this step.
Step 3: O-Phospho-L-serine <=> L-Serine. O-Phospho-L-serine + H2O <=> L-Serine + Orthophosphate (R00582, EC 3.1.3.3). Catalysed by phosphoserine phosphatase: PSPH (120761448).

Reaction sequence 100 (genes listed for only part of it):
Step 1: Cholic acid <=> Choloyl-CoA. Reaction R02794. No gene is listed for this step.
Step 2: Choloyl-CoA <=> Taurocholate. Choloyl-CoA + Taurine <=> CoA + Taurocholate (R03720, EC 2.3.1.65). Catalysed by bile acid-CoA:amino acid N-acyltransferase: 120753731.
Step 3: From the product of step 1: Choloyl-CoA <=> Glycocholate. Choloyl-CoA + Glycine <=> CoA + Glycocholate (R03718, EC 2.3.1.65). Catalysed by bile acid-CoA:amino acid N-acyltransferase: 120753731.

Reaction sequence 101 (genes listed for only part of it):
Step 1: Phosphatidate <=> CDP-diacylglycerol. CTP + Phosphatidate <=> Diphosphate + CDP-diacylglycerol (R01799, EC 2.7.7.41). Catalysed by phosphatidate cytidylyltransferase: CDS1 (120753454), CDS2 (120764033).
Step 2: CDP-diacylglycerol <=> Phosphatidylserine. Reaction R01800. No gene is listed for this step.
Step 3: Phosphatidylserine <=> Phosphatidylethanolamine. Phosphatidylserine <=> Phosphatidylethanolamine + CO2 (R02055, EC 4.1.1.65). Catalysed by phosphatidylserine decarboxylase: PISD (120760387).

Further reactions:
- Obtusifoliol <=> 4alpha-Methyl-5alpha-ergosta-8,14,24(28)-trien-3beta-ol. Obtusifoliol + 3 [Reduced NADPH---hemoprotein reductase] + 3 Oxygen <=> 4alpha-Methyl-5alpha-ergosta-8,14,24(28)-trien-3beta-ol + Formate + 3 [Oxidized NADPH---hemoprotein reductase] + 4 H2O (R05731, EC 1.14.14.154). Catalysed by sterol 14alpha-demethylase: 120762021.
- 4alpha-Methyl-5alpha-ergosta-8,14,24(28)-trien-3beta-ol <=> 4alpha-Methylfecosterol. 4alpha-Methyl-5alpha-ergosta-8,14,24(28)-trien-3beta-ol + NADPH + H+ <=> 4alpha-Methylfecosterol + NADP+ (R07483, EC 1.3.1.70). Catalysed by Delta14-sterol reductase: TM7SF2.
- Delta7-Avenasterol <=> 5-Dehydroavenasterol. Delta7-Avenasterol + 2 Ferrocytochrome b5 + Oxygen + 2 H+ <=> 5-Dehydroavenasterol + 2 Ferricytochrome b5 + 2 H2O (R07486, EC 1.14.19.20). Catalysed by Delta7-sterol 5-desaturase: SC5D.
- 5-Dehydroavenasterol <=> Isofucosterol (R07487, EC 1.3.1.21). Catalysed by 7-dehydrocholesterol reductase: DHCR7.
- Isofucosterol <=> beta-Sitosterol. Isofucosterol + NADPH + H+ <=> beta-Sitosterol + NADP+ (R07488, EC 1.3.1.-). Catalysed by Delta24-sterol reductase: DHCR24.
- Episterol <=> 5-Dehydroepisterol. Episterol + 2 Ferrocytochrome b5 + Oxygen + 2 H+ <=> 5-Dehydroepisterol + 2 Ferricytochrome b5 + 2 H2O (R07491, EC 1.14.19.20). Catalysed by Delta7-sterol 5-desaturase: SC5D.
- 5-Dehydroepisterol <=> 24-Methylenecholesterol (R07492, EC 1.3.1.21). Catalysed by 7-dehydrocholesterol reductase: DHCR7.
- 24-Methylenecholesterol <=> Campesterol. 24-Methylenecholesterol + NADPH + H+ <=> Campesterol + NADP+ (R07493, EC 1.3.1.-). Catalysed by Delta24-sterol reductase: DHCR24.
- (3S)-Citramalyl-CoA <=> Acetyl-CoA + Pyruvate (R00237, EC 4.1.3.25). Catalysed by (S)-citramalyl-CoA lyase: CLYBL (120749247).
- OPC8-CoA <=> trans-2-Enoyl-OPC8-CoA. OPC8-CoA + FAD <=> trans-2-Enoyl-OPC8-CoA + FADH2 (R07888, EC 1.3.3.6). Catalysed by acyl-CoA oxidase: ACOX3, ACOX1.
- 3-Oxo-OPC8-CoA <=> OPC6-CoA. OPC6-CoA + Acetyl-CoA <=> CoA + 3-Oxo-OPC8-CoA (R07891, EC 2.3.1.16). Catalysed by acetyl-CoA acyltransferase 1: ACAA1.
- OPC6-CoA <=> trans-2-Enoyl-OPC6-CoA. OPC6-CoA + FAD <=> trans-2-Enoyl-OPC6-CoA + FADH2 (R07892, EC 1.3.3.6). Catalysed by acyl-CoA oxidase: ACOX3, ACOX1.
- 3-Oxo-OPC6-CoA <=> OPC4-CoA. OPC4-CoA + Acetyl-CoA <=> CoA + 3-Oxo-OPC6-CoA (R07895, EC 2.3.1.16). Catalysed by acetyl-CoA acyltransferase 1: ACAA1.
- OPC4-CoA <=> trans-2-Enoyl-OPC4-CoA. OPC4-CoA + FAD <=> trans-2-Enoyl-OPC4-CoA + FADH2 (R07896, EC 1.3.3.6). Catalysed by acyl-CoA oxidase: ACOX3, ACOX1.
- 3-Oxo-OPC4-CoA <=> (+)-7-Isojasmonic acid CoA. (+)-7-Isojasmonic acid CoA + Acetyl-CoA <=> CoA + 3-Oxo-OPC4-CoA (R07899, EC 2.3.1.16). Catalysed by acetyl-CoA acyltransferase 1: ACAA1.
- Citrate <=> Acetyl-CoA. ATP + Citrate + CoA <=> ADP + Orthophosphate + Acetyl-CoA + Oxaloacetate (R00352, EC 2.3.3.8). Catalysed by ATP citrate (pro-S)-lyase: ACLY (120763649).
- (2S)-Ethylmalonyl-CoA <=> (2R)-Ethylmalonyl-CoA (R09979, EC 5.1.99.1). Catalysed by methylmalonyl-CoA/ethylmalonyl-CoA epimerase: MCEE.
- 2-Oxoglutarate <=> L-Glutamate. L-Glutamate + NADP+ + H2O <=> 2-Oxoglutarate + Ammonia + NADPH + H+ (R00248, EC 1.4.1.3). Catalysed by glutamate dehydrogenase (NAD(P)+): GLUD1 (120755728).
- D-Erythrose 4-phosphate + Glycerone phosphate <=> Sedoheptulose 1,7-bisphosphate. Sedoheptulose 1,7-bisphosphate <=> Glycerone phosphate + D-Erythrose 4-phosphate (R01829, EC 4.1.2.13). Catalysed by fructose-bisphosphate aldolase, class I: ALDOC.
- 3-Methyl-2-oxobutanoic acid <=> L-Valine. L-Valine + 2-Oxoglutarate <=> 3-Methyl-2-oxobutanoic acid + L-Glutamate (R01214, EC 2.6.1.42). Catalysed by branched-chain amino acid aminotransferase: 120747718, BCAT1.
- (S)-3-Methyl-2-oxopentanoic acid <=> L-Isoleucine. L-Isoleucine + 2-Oxoglutarate <=> (S)-3-Methyl-2-oxopentanoic acid + L-Glutamate (R02199, EC 2.6.1.42). Catalysed by branched-chain amino acid aminotransferase: 120747718, BCAT1.
- D-Glycerate <=> 2-Phospho-D-glycerate. D-Glycerate + ATP <=> 2-Phospho-D-glycerate + ADP (R08572, EC 2.7.1.165). Catalysed by glycerate 2-kinase: GLYCTK (120758402).
- L-Glutamate <=> L-Glutamyl-tRNA(Glu). tRNA(Glu) + L-Glutamate + ATP <=> L-Glutamyl-tRNA(Glu) + Diphosphate + AMP (R05578, EC 6.1.1.17). Catalysed by glutamyl-tRNA synthetase: EARS2 (120759451); bifunctional glutamyl/prolyl-tRNA synthetase: EPRS1 (120749748).
- Malonyl-[acp] methyl ester <=> 3-Ketoglutaryl-[acp] methyl ester. Malonyl-[acp] methyl ester + Malonyl-[acyl-carrier protein] <=> 3-Ketoglutaryl-[acp] methyl ester + CO2 + Acyl-carrier protein (R10115, EC 2.3.1.179). Catalysed by 3-oxoacyl-[acyl-carrier-protein] synthase II: OXSM.
- Glutaryl-[acp] methyl ester <=> 3-Ketopimeloyl-[acp] methyl ester. Glutaryl-[acp] methyl ester + Malonyl-[acyl-carrier protein] <=> 3-Ketopimeloyl-[acp] methyl ester + CO2 + Acyl-carrier protein (R10119, EC 2.3.1.179). Catalysed by 3-oxoacyl-[acyl-carrier-protein] synthase II: OXSM.
- alpha-D-Sedoheptulopyranose 7-phosphate <=> 2-epi-5-epi-Valiolone. alpha-D-Sedoheptulopyranose 7-phosphate <=> 2-epi-5-epi-Valiolone + Orthophosphate (R10937, EC 4.2.3.152). Catalysed by 2-epi-5-epi-valiolone synthase: 120758374.
- Dodecanoyl-[acyl-carrier protein] <=> Dodecanoic acid. Dodecanoyl-[acyl-carrier protein] + H2O <=> Acyl-carrier protein + Dodecanoic acid (R04014, EC 3.1.2.21). Catalysed by medium-chain acyl-[acyl-carrier-protein] hydrolase: OLAH (120749960).
- Uridine <=> alpha-D-Ribose 1-phosphate. Uridine + Orthophosphate <=> Uracil + alpha-D-Ribose 1-phosphate (R01876, EC 2.4.2.3). Catalysed by uridine phosphorylase: UPP1 (120754155), UPP2 (120755018).
- Riboflavin <=> FMN. ATP + Riboflavin <=> ADP + FMN (R00549, EC 2.7.1.26). Catalysed by riboflavin kinase: RFK (120765765).
- FMN <=> FAD. ATP + FMN <=> Diphosphate + FAD (R00161, EC 2.7.7.2). Catalysed by FAD synthetase: FLAD1 (120764205).
- 5-Methoxy-2-methyl-3-(all-trans-polyprenyl)benzene-1,4-diol <=> 3-Demethylubiquinol. 5-Methoxy-2-methyl-3-(all-trans-polyprenyl)benzene-1,4-diol + Reduced acceptor + Oxygen <=> 3-Demethylubiquinol + Acceptor + H2O (R12067, EC 1.14.99.60). Catalysed by 3-demethoxyubiquinol 3-hydroxylase: COQ7.
- L-Cystathionine <=> L-Homocysteine. L-Cystathionine + H2O <=> L-Homocysteine + Ammonia + Pyruvate (R01286, EC 4.4.1.13). Catalysed by kynurenine---oxoglutarate transaminase / cysteine-S-conjugate beta-lyase / glutamine---phenylpyruvate transaminase: KYAT3 (120756329), KYAT1 (120761574).
- L-Homocysteine <=> L-Methionine. 5-Methyltetrahydrofolate + L-Homocysteine <=> Tetrahydrofolate + L-Methionine (R00946, EC 2.1.1.13). Catalysed by 5-methyltetrahydrofolate--homocysteine methyltransferase: MTR (120750179).
- Cob(II)yrinate a,c diamide <=> Adenosyl cobyrinate a,c diamide. 2 ATP + 2 Cob(II)yrinate a,c diamide + [Reduced NADPH---hemoprotein reductase] <=> 2 Triphosphate + 2 Adenosyl cobyrinate a,c diamide + [Oxidized NADPH---hemoprotein reductase] (R12184, EC 2.5.1.17). Catalysed by cob(I)alamin adenosyltransferase: MMAB (120760743).
- 5-Carboxy-2-pentenoyl-CoA <=> (3S)-3-Hydroxyadipyl-CoA. 5-Carboxy-2-pentenoyl-CoA + H2O <=> (3S)-3-Hydroxyadipyl-CoA (R06942, EC 4.2.1.17). Catalysed by enoyl-CoA hydratase: ECHS1; enoyl-CoA hydratase / 3-hydroxyacyl-CoA dehydrogenase / 3,2-trans-enoyl-CoA isomerase: EHHADH; enoyl-CoA hydratase / long-chain 3-hydroxyacyl-CoA dehydrogenase: HADHA.
- (3S)-3-Hydroxyadipyl-CoA <=> 3-Oxoadipyl-CoA. (3S)-3-Hydroxyadipyl-CoA + NAD+ <=> 3-Oxoadipyl-CoA + NADH + H+ (R06941, EC 1.1.1.35). Catalysed by 3-hydroxyacyl-CoA dehydrogenase: HADH; enoyl-CoA hydratase / 3-hydroxyacyl-CoA dehydrogenase / 3,2-trans-enoyl-CoA isomerase: EHHADH.
- D-Fructose 6-phosphate <=> D-Mannose 6-phosphate. D-Mannose 6-phosphate <=> D-Fructose 6-phosphate (R00772, EC 5.3.1.8). Catalysed by mannose-6-phosphate isomerase: MPI (120758565).
- Oxaloacetate <=> L-Aspartate. L-Aspartate + 2-Oxoglutarate <=> Oxaloacetate + L-Glutamate (R00355, EC 2.6.1.1). Catalysed by aspartate aminotransferase, cytoplasmic: GOT1; aspartate aminotransferase, mitochondrial: GOT2.
- Pyruvate <=> L-Alanine. L-Alanine + 2-Oxoglutarate <=> Pyruvate + L-Glutamate (R00258, EC 2.6.1.2). Catalysed by alanine transaminase: GPT2 (120757830).
- 7,8-Dihydroneopterin 3'-triphosphate <=> 6-Carboxy-5,6,7,8-tetrahydropterin. 7,8-Dihydroneopterin 3'-triphosphate + H2O <=> 6-Carboxy-5,6,7,8-tetrahydropterin + Acetaldehyde + Triphosphate (R09959, EC 4.1.2.50). Catalysed by 6-pyruvoyltetrahydropterin/6-carboxytetrahydropterin synthase: PTS (120762543).
- Acetate <=> Acetyl-CoA. ATP + Acetate + CoA <=> AMP + Diphosphate + Acetyl-CoA (R00235, EC 6.2.1.1). Catalysed by acetyl-CoA synthetase: ACSS1 (120751297), 120753621, ACSS2 (120760022).
- L-Gulonate <=> L-Gulono-1,4-lactone. L-Gulono-1,4-lactone + H2O <=> L-Gulonate (R02933, EC 3.1.1.17). Catalysed by gluconolactonase: 120748513.
- Pyridoxine phosphate <=> Pyridoxal phosphate. Pyridoxine phosphate + Oxygen <=> Hydrogen peroxide + Pyridoxal phosphate (R00278, EC 1.4.3.5). Catalysed by pyridoxamine 5'-phosphate oxidase: PNPO (120763774).
- Thiamin monophosphate <=> Thiamine. Thiamin monophosphate + H2O <=> Thiamine + Orthophosphate (R02135, EC 3.1.3.1, 3.1.3.2). Catalysed by alkaline phosphatase: ALPL; low molecular weight phosphotyrosine protein phosphatase: ACP1 (120749846).
- Thiamine <=> Thiamin diphosphate. ATP + Thiamine <=> AMP + Thiamin diphosphate (R00619, EC 2.7.6.2). Catalysed by thiamine pyrophosphokinase: TPK1 (120760833).
- L-Tryptophan <=> Tryptamine. L-Tryptophan <=> Tryptamine + CO2 (R00685, EC 4.1.1.105, 4.1.1.28). Catalysed by aromatic-L-amino-acid/L-tryptophan decarboxylase: DDC.
- 2-trans,6-trans-Farnesal <=> Farnesoic acid. 2-trans,6-trans-Farnesal + NAD+ + H2O <=> Farnesoic acid + NADH + H+ (R08146, EC 1.2.1.3). Catalysed by aldehyde dehydrogenase (NAD+): 120747722, ALDH16A1, ALDH2, 120761267, 120761366.
- Pregnenolone <=> Progesterone. Pregnenolone + NAD+ <=> Progesterone + NADH + H+ (R02216, EC 1.1.1.145, 5.3.3.1). Catalysed by 3beta-hydroxy-Delta5-steroid dehydrogenase / steroid Delta-isomerase: 120749079.
- Urate <=> 5-Hydroxyisourate. Urate + Oxygen + H2O <=> 5-Hydroxyisourate + Hydrogen peroxide (R02106, EC 1.7.3.3). Catalysed by urate oxidase: 120756556.
- L-Threonine <=> 2-Oxobutanoate. L-Threonine <=> 2-Oxobutanoate + Ammonia (R00996, EC 4.3.1.19). Catalysed by threonine dehydratase: 120755539; L-serine/L-threonine ammonia-lyase: SDSL.
- L-Cystathionine <=> L-Cysteine. L-Cystathionine + H2O <=> L-Cysteine + Ammonia + 2-Oxobutanoate (R01001, EC 4.4.1.1). Catalysed by cystathionine gamma-lyase: 120756499.
- 7,8-Dihydroneopterin 3'-triphosphate <=> 6-Pyruvoyltetrahydropterin. 7,8-Dihydroneopterin 3'-triphosphate <=> 6-Pyruvoyltetrahydropterin + Triphosphate (R04286, EC 4.2.3.12). Catalysed by 6-pyruvoyltetrahydropterin/6-carboxytetrahydropterin synthase: PTS.
- L-Tyrosine <=> Tyramine. L-Tyrosine <=> Tyramine + CO2 (R00736, EC 4.1.1.28). Catalysed by aromatic-L-amino-acid/L-tryptophan decarboxylase: DDC.
- Ammonia <=> L-Glutamine. ATP + L-Glutamate + Ammonia <=> ADP + Orthophosphate + L-Glutamine (R00253, EC 6.3.1.2). Catalysed by glutamine synthetase: GLUL (120756724), 120761866.
- (2R)-3-Sulfolactate <=> 3-Sulfopyruvate. (2R)-3-Sulfolactate + NAD+ <=> 3-Sulfopyruvate + NADH + H+ (R07136, EC 1.1.1.37). Catalysed by malate dehydrogenase: MDH1; malate dehydrogenase: MDH2.
- N-Acetylornithine <=> L-Ornithine. N-Acetylornithine + H2O <=> Acetate + L-Ornithine (R00669, EC 3.5.1.14). Catalysed by aminoacylase: ACY1 (120758179).
- L-Aspartate <=> beta-Alanine. L-Aspartate <=> beta-Alanine + CO2 (R00489, EC 4.1.1.11, 4.1.1.15). Catalysed by glutamate decarboxylase: GAD1, GAD2; sulfinoalanine decarboxylase / aspartate 1-decarboxylase: GADL1 (120761641), CSAD (120764686).
- Acetoacetate <=> (R)-3-Hydroxybutanoate. (R)-3-Hydroxybutanoate + NAD+ <=> Acetoacetate + NADH + H+ (R01361, EC 1.1.1.30). Catalysed by 3-hydroxybutyrate dehydrogenase: BDH1 (120756919), 120756920.
- Spermine <=> 3-Aminopropanal. Spermine + Oxygen + H2O <=> Spermidine + 3-Aminopropanal + Hydrogen peroxide (R09076, EC 1.5.3.16). Catalysed by spermine oxidase: SMOX (120753012).
- 3-Aminopropanal <=> beta-Alanine. 3-Aminopropanal + NAD+ + H2O <=> beta-Alanine + NADH + H+ (R00904, EC 1.2.1.3, 1.2.1.5). Catalysed by aldehyde dehydrogenase (NAD+): 120747722, ALDH16A1, ALDH2, 120761267, 120761366; aldehyde dehydrogenase (NAD(P)+): 120753715, 120753724; aldehyde dehydrogenase family 9 member A1: ALDH9A1; aldehyde dehydrogenase family 7 member A1: ALDH7A1.
- dTDP-glucose <=> dTDP-4-oxo-6-deoxy-D-glucose. dTDP-glucose <=> dTDP-4-oxo-6-deoxy-D-glucose + H2O (R06513, EC 4.2.1.46). Catalysed by dTDP-glucose 4,6-dehydratase: TGDS (120749558).
- N-Acetyl-alpha-D-galactosamine 1-phosphate <=> UDP-N-acetyl-D-galactosamine. UTP + N-Acetyl-alpha-D-galactosamine 1-phosphate <=> Diphosphate + UDP-N-acetyl-D-galactosamine (R10183, EC 2.7.7.83). Catalysed by UDP-N-acetylglucosamine/UDP-N-acetylgalactosamine diphosphorylase: UAP1, UAP1L1.
- Progesterone <=> 11-Deoxycorticosterone. Progesterone + [Reduced NADPH---hemoprotein reductase] + Oxygen <=> 11-Deoxycorticosterone + [Oxidized NADPH---hemoprotein reductase] + H2O (R02213, EC 1.14.14.16). Catalysed by steroid 21-monooxygenase: 120764093.
- Glycerone <=> Glycerone phosphate. ATP + Glycerone <=> ADP + Glycerone phosphate (R01011, EC 2.7.1.29). Catalysed by triose/dihydroxyacetone kinase / FAD-AMP lyase (cyclizing): TKFC (120753716).
- (S)-Malate <=> Pyruvate + CO2. (S)-Malate + NADP+ <=> Pyruvate + CO2 + NADPH + H+ (R00216, EC 1.1.1.40). Catalysed by malate dehydrogenase (oxaloacetate-decarboxylating)(NADP+): ME3 (120748853), ME1 (120750325).
- Sulfate <=> Adenylyl sulfate. ATP + Sulfate <=> Diphosphate + Adenylyl sulfate (R00529, EC 2.7.7.4). Catalysed by 3'-phosphoadenosine 5'-phosphosulfate synthase: PAPSS1 (120752987), PAPSS2 (120756076).
- Adenylyl sulfate <=> 3'-Phosphoadenylyl sulfate. ATP + Adenylyl sulfate <=> ADP + 3'-Phosphoadenylyl sulfate (R00509, EC 2.7.1.25). Catalysed by 3'-phosphoadenosine 5'-phosphosulfate synthase: PAPSS1, PAPSS2.
- 2,5-Dioxopentanoate <=> 2-Oxoglutarate. 2,5-Dioxopentanoate + NADP+ + H2O <=> 2-Oxoglutarate + NADPH + H+ (R00264, EC 1.2.1.3). Catalysed by aldehyde dehydrogenase (NAD+): 120747722, ALDH16A1, ALDH2, 120761267, 120761366.
- Phenylpyruvate <=> L-Phenylalanine. L-Phenylalanine + 2-Oxoglutarate <=> Phenylpyruvate + L-Glutamate (R00694, EC 2.6.1.1, 2.6.1.5). Catalysed by tyrosine aminotransferase: TAT; aspartate aminotransferase, cytoplasmic: GOT1; aspartate aminotransferase, mitochondrial: GOT2.
- Calcidiol <=> Calcitriol. Calcidiol + 2 Reduced adrenal ferredoxin + 2 H+ + Oxygen <=> Calcitriol + Oxidized adrenal ferredoxin + H2O (R03610, EC 1.14.15.18). Catalysed by calcidiol 1-monooxygenase (25-hydroxyvitamin D3 1alpha-hydroxylase): 120748275.
- L-Glutamate 5-semialdehyde <=> L-Glutamate. L-Glutamate 5-semialdehyde + NADP+ + H2O <=> L-Glutamate + NADPH + H+ (R13148, EC 1.2.1.88). Catalysed by 1-pyrroline-5-carboxylate dehydrogenase: ALDH4A1 (120747985).
- D-Mannose 6-phosphate <=> 3-Deoxy-D-glycero-D-galacto-non-2-ulopyranosonate 9-phosphate. Phosphoenolpyruvate + D-Mannose 6-phosphate + H2O <=> 3-Deoxy-D-glycero-D-galacto-non-2-ulopyranosonate 9-phosphate + Orthophosphate (R11439, EC 2.5.1.132). Catalysed by sialic acid synthase: NANS.
- 3-Deoxy-D-glycero-D-galacto-non-2-ulopyranosonate <=> CMP-3-deoxy-D-glycero-D-galacto-non-2-ulopyranosonate. CTP + 3-Deoxy-D-glycero-D-galacto-non-2-ulopyranosonate <=> Diphosphate + CMP-3-deoxy-D-glycero-D-galacto-non-2-ulopyranosonate (R11441, EC 2.7.7.92). Catalysed by N-acylneuraminate/3-deoxy-D-glycero-D-galacto-nononate cytidylyltransferase: CMAS.
- UDP-glucuronate <=> UDP-D-xylose. UDP-glucuronate <=> UDP-D-xylose + CO2 (R01384, EC 4.1.1.35). Catalysed by UDP-glucuronate decarboxylase: UXS1 (120749196).
- myo-Inositol <=> D-Glucuronate. myo-Inositol + Oxygen <=> D-Glucuronate + H2O (R01184, EC 1.13.99.1). Catalysed by inositol oxygenase: MIOX (120751803).
- L-Ornithine <=> Putrescine. L-Ornithine <=> Putrescine + CO2 (R00670, EC 4.1.1.17). Catalysed by ornithine decarboxylase: ODC1 (120750526).
- Glucosylceramide <=> Lactosylceramide. Glucosylceramide + UDP-alpha-D-galactose <=> Lactosylceramide + UDP (R03354, EC 2.4.1.274). Catalysed by beta-1,4-galactosyltransferase 6: B4GALT6 (120762598); beta-1,4-galactosyltransferase 5: B4GALT5 (120760223).
- Globotriaosylceramide <=> Globoside. UDP-N-acetyl-D-galactosamine + Globotriaosylceramide <=> UDP + Globoside (R05962, EC 2.4.1.79). Catalysed by galactosylgalactosylglucosylceramide beta-D-acetylgalactosaminyltransferase: B3GALNT1 (120757091).
- Lc3Cer <=> Paragloboside. UDP-D-galactose + Lc3Cer <=> UDP + Paragloboside (R05977, EC 2.4.1.275, 2.4.1.-). Catalysed by beta-1,4-galactosyltransferase 1: B4GALT1; beta-1,4-galactosyltransferase 2: B4GALT2; beta-1,4-galactosyltransferase 3: B4GALT3, 120749551; beta-1,4-galactosyltransferase 4: B4GALT4 (120749274).
- Hexadecanoic acid <=> Palmitoyl-CoA. ATP + Hexadecanoic acid + CoA <=> AMP + Palmitoyl-CoA + Diphosphate (R01280, EC 6.2.1.3). Catalysed by long-chain-fatty-acid---CoA ligase: ACSL1 (120752731), ACSL5 (120755699), ACSL3 (120757037), ACSL6 (120759089), ACSL4 (120762154); long-chain-fatty-acid---CoA ligase: ACSBG1 (120759006), ACSBG2 (120763538).
- Ubiquinone + NADH + H+ => Ubiquinol + NAD+. Ubiquinone + NADH + H+ + 4 H+ <=> Ubiquinol + NAD+ + 4 H+ (R11945, EC 7.1.1.2). Catalysed by NADH dehydrogenase (ubiquinone) Fe-S protein 1: NDUFS1 (120755481); NADH dehydrogenase (ubiquinone) Fe-S protein 2: NDUFS2 (120748333); NADH dehydrogenase (ubiquinone) Fe-S protein 3: NDUFS3 (120753868); NADH dehydrogenase (ubiquinone) Fe-S protein 7: NDUFS7 (120763488); NADH dehydrogenase (ubiquinone) Fe-S protein 8: NDUFS8 (120753785); NADH dehydrogenase (ubiquinone) flavoprotein 1: NDUFV1 (120753730); NADH dehydrogenase (ubiquinone) flavoprotein 2: NDUFV2 (120750861).
- Ubiquinone + Succinate <=> Ubiquinol + Fumarate (R13223, EC 1.3.5.1). Catalysed by succinate dehydrogenase (ubiquinone) flavoprotein subunit: SDHA; succinate dehydrogenase (ubiquinone) iron-sulfur subunit: SDHB.
- D-Ribose 5-phosphate <=> 5-Phospho-alpha-D-ribose 1-diphosphate. ATP + D-Ribose 5-phosphate <=> AMP + 5-Phospho-alpha-D-ribose 1-diphosphate (R01049, EC 2.7.6.1). Catalysed by ribose-phosphate pyrophosphokinase: PRPS2 (120748579), PRPS1 (120762001).
- (Glc)3 (GlcNAc)2 (Man)9 (PP-Dol)1 + Protein asparagine <=> Dolichyl diphosphate + (Glc)3 (GlcNAc)2 (Man)9 (Asn)1. Protein asparagine + G00008 <=> Dolichyl diphosphate + G00009 (R05976, EC 2.4.99.18). Catalysed by dolichyl-diphosphooligosaccharide---protein glycosyltransferase subunit 4: OST4 (120751045); dolichyl-diphosphooligosaccharide---protein glycosyltransferase: STT3B (120751166), STT3A (120762613); dolichyl-diphosphooligosaccharide---protein glycosyltransferase subunit 1 (ribophorin I): RPN1 (120758176); dolichyl-diphosphooligosaccharide---protein glycosyltransferase subunit 2 (ribophorin II): RPN2 (120760037); dolichyl-diphosphooligosaccharide---protein glycosyltransferase subunit DAD1/OST2: DAD1 (120763764); dolichyl-diphosphooligosaccharide---protein glycosyltransferase subunit DDOST/WBP1: DDOST (120762264).
- ADP + Orthophosphate <=> ATP + H2O. ATP + H2O <=> ADP + Orthophosphate (R00086, EC 3.6.1.15, 3.6.1.5, 3.6.1.-). Catalysed by adenosinetriphosphatase: ENTPD2 (120761809); apyrase: ENTPD1 (120755876), ENTPD3 (120757238), 120761803, 120761830, 120761874; nucleoside-triphosphatase: NTPCR (120751323).
- Malonyl-[acyl-carrier protein] + Hexadecanoyl-[acp] <=> 3-Oxostearoyl-[acp]. Hexadecanoyl-[acp] + Malonyl-[acyl-carrier protein] <=> 3-Oxostearoyl-[acp] + Acyl-carrier protein + CO2 (R07762, EC 2.3.1.179, 2.3.1.199). Catalysed by 3-oxoacyl-[acyl-carrier-protein] synthase II: OXSM; elongation of very long chain fatty acids protein 6: ELOVL6 (120753206), 120756213.
- Octanoyl-[acp] <=> Octanoic acid. Octanoyl-[acp] + H2O <=> Acyl-carrier protein + Octanoic acid (R08157, EC 3.1.2.21). Catalysed by medium-chain acyl-[acyl-carrier-protein] hydrolase: OLAH.
- Decanoyl-[acp] <=> Decanoic acid. Decanoyl-[acp] + H2O <=> Acyl-carrier protein + Decanoic acid (R08158, EC 3.1.2.21). Catalysed by medium-chain acyl-[acyl-carrier-protein] hydrolase: OLAH.
- Tetradecanoyl-[acp] <=> Tetradecanoic acid. Tetradecanoyl-[acp] + H2O <=> Acyl-carrier protein + Tetradecanoic acid (R08159, EC 3.1.2.14). Catalysed by fatty acid synthase, animal type: FASN.
- Hexadecanoyl-[acp] <=> Hexadecanoic acid. Hexadecanoyl-[acp] + H2O <=> Acyl-carrier protein + Hexadecanoic acid (R01706, EC 2.3.1.85). Catalysed by fatty acid synthase, animal type: FASN.
- Hexadecanoic acid <=> Palmitoyl-CoA. Palmitoyl-CoA + H2O <=> CoA + Hexadecanoic acid (R01274, EC 3.1.2.2, 3.1.2.22). Catalysed by acyl-coenzyme A thioesterase 1/2/4: 120753633, 120753915, 120754674, 120754675; palmitoyl-protein thioesterase: PPT1 (120763064); acyl-coenzyme A thioesterase 7: ACOT7 (120762352).
- Links Retinyl palmitate and Hexadecanoic acid + Retinol. Retinyl palmitate + H2O <=> Retinol + Hexadecanoic acid (R02368, EC 3.1.1.-). Catalysed by patatin-like phospholipase domain-containing protein 4: PNPLA4 (120749290).
- Retinol <=> Retinal. Retinol + NAD+ <=> Retinal + NADH + H+ (R02124, EC 1.1.1.1, 1.1.1.105). Catalysed by S-(hydroxymethyl)glutathione dehydrogenase / alcohol dehydrogenase: 120752950; retinol dehydrogenase 16: 120764482; alcohol dehydrogenase 1/7: 120752946, 120752947, 120752948, 120752949; dehydrogenase/reductase SDR family member 7C: DHRS7C (120761090).
- Retinal <=> beta-Carotene. beta-Carotene + Oxygen <=> 2 Retinal (R00032, EC 1.13.11.63). Catalysed by beta-carotene 15,15'-dioxygenase: BCO1 (120757878).
- Retinal <=> Retinoate. Retinal + NAD+ + H2O <=> Retinoate + NADH + H+ (R02123, EC 1.2.1.36). Catalysed by retinal dehydrogenase: ALDH1A3 (120758639), ALDH1A2 (120758797), ALDH1A1 (120765241).
- Retinoate <=> all-trans-4-Hydroxyretinoic acid. Retinoate + [Reduced NADPH---hemoprotein reductase] + Oxygen <=> all-trans-4-Hydroxyretinoic acid + [Oxidized NADPH---hemoprotein reductase] + H2O (R08392, EC 1.14.14.1, 1.14.14.-). Catalysed by cytochrome P450 family 2 subfamily C: 120748109; cytochrome P450 family 2 subfamily W1: 120759572; cytochrome P450 family 26 subfamily A: 120755820; cytochrome P450 family 26 subfamily C: 120755885.
- Retinal <=> Retinoate. Retinal + Oxygen + H2O <=> Retinoate + Hydrogen peroxide (R02125, EC 1.2.3.1). Catalysed by aldehyde oxidase: AOX1 (120754949).
- Links Retinyl ester and 11-cis-Retinol. Retinyl ester + H2O <=> 11-cis-Retinol + Fatty acid (R08388, EC 3.1.1.64). Catalysed by retinoid isomerohydrolase / lutein isomerase: RPE65 (120756747).
- Retinol <=> Retinal. Retinol + NADP+ <=> Retinal + NADPH + H+ (R08379, EC 1.1.1.300, 1.1.1.-). Catalysed by short-chain dehydrogenase/reductase 3: DHRS3 (120762269); retinol dehydrogenase 8: 120756628, RDH8 (120763728); retinol dehydrogenase 10: RDH10 (120759275); retinol dehydrogenase 12: 120754543.
- CoA <=> Acyl-carrier protein. CoA + Apo-[acyl-carrier protein] <=> Adenosine 3',5'-bisphosphate + Acyl-carrier protein (R01625, EC 2.7.8.-). Catalysed by 4'-phosphopantetheinyl transferase: AASDHPPT (120749533).

This pathway is Metabolic pathways - Hirundo rustica (Barn swallow).
KEGG pathway hrt01100
